# Cardiolipin Biosynthesis CL(12:0/16:1(11Z)/20:1(13Z)/22:0) (SMP0006592, PW007390)

Organism: Saccharomyces cerevisiae
Category: Metabolite Pathway / Metabolic

## Steps
1. Hydrogen Ion + Glycerone phosphate + NADPH => NADP + Glycerol 3-phosphate
2. (2E)-Hexadecenoyl-CoA + Glycerol 3-phosphate => Coenzyme A + 1-palmitoylglycerol 3-phosphate; enzyme: Glycerol-3-phosphate O-acyltransferase (GPT2, SCT1)
3. Palmityl-CoA + 1-palmitoylglycerol 3-phosphate => Coenzyme A + PA(12:0/16:1(11Z)); enzyme: oleoyl-CoA: lysophosphatidate acyltransferase (LOA1, ALE1, TGL4, SLC1, TGL5)
4. Transport: PA(12:0/16:1(11Z)) [Mitochondrial Outer Membrane] => PA(12:0/16:1(11Z)) [Inner Membrane]; transporter: Ups1/Mdm35p heterodimer (UPS1, MDM35)
5. Transport: PA(12:0/16:1(11Z)) [Endoplasmic Reticulum] => PA(12:0/16:1(11Z)) [Mitochondrial Outer Membrane]; transporter: ERMES COMPLEX (MMM1, MDM12, MDM10, MDM34)
6. Cytidine triphosphate + Hydrogen Ion + PA(12:0/16:1(11Z)) => Pyrophosphate + CDP-DG(12:0/16:1(11Z)); enzyme: Phosphatidate cytidylyltransferase (CDS1, TAM41); EC 2.7.7.41
7. Glycerol 3-phosphate + CDP-DG(12:0/16:1(11Z)) => Cytidine monophosphate + PGP(16:0/16:0) + Hydrogen Ion; enzyme: CDP-diacylglycerol--glycerol-3-phosphate 3-phosphatidyltransferase (PGS1); EC 2.7.8.5
8. Water + PGP(16:0/16:0) => PG(16:0/16:0) + Phosphate; enzyme: Phosphatidylglycerophosphatase GEP4, mitochondrial (GEP4); EC 3.1.3.27
9. PG(16:0/16:0) + CDP-DG(20:1(13Z)/22:0) => Cytidine monophosphate + Hydrogen Ion + CL(12:0/16:1(11Z)/20:1(13Z)/22:0); enzyme: Cardiolipin synthase (CMP-forming) (CRD1); EC 2.7.8.41
10. CL(12:0/16:1(11Z)/20:1(13Z)/22:0) => CL(12:0/16:1(11Z)/20:1(13Z)/22:0) (the change is not specified)
11. CL(12:0/16:1(11Z)/20:1(13Z)/22:0) => 1-MLCL(0:0/16:0/16:0/16:0); enzyme: lipase Cldp1 (CENPK1137D_3078)
12. 1-MLCL(0:0/16:0/16:0/16:0) => 2-MLCL(16:0/16:0/16:0/0:0)
13. 2-MLCL(16:0/16:0/16:0/0:0) => 2-MLCL(16:0/16:0/16:0/0:0) (the change is not specified)
14. 2-MLCL(16:0/16:0/16:0/0:0) => CL(12:0/16:1(11Z)/20:1(13Z)/22:0); enzyme: transacylase Taz1p (CENPK1137D_1833)

## Proteins
Glycerol-3-phosphate O-acyltransferase 2 (GPT2, P36148); Glycerol-3-phosphate O-acyltransferase 1 (SCT1, P32784); acyl-CoA:lyso-phospholipid acyltransferase (ALE1, Q08548); Probable 1-acyl-sn-glycerol-3-phosphate acyltransferase (SLC1, P33333); Lipase 4 (TGL4, P36165); Lysophosphatidic acid:oleoyl-CoA acyltransferase 1 (LOA1, Q06508); Lipase 5 (TGL5, Q12043); CDP-diacylglycerol--glycerol-3-phosphate 3-phosphatidyltransferase (PGS1, P25578); Phosphatidate cytidylyltransferase, mitochondrial (TAM41, P53230); Phosphatidylglycerophosphatase GEP4, mitochondrial (GEP4, P38812); Protein UPS1, mitochondrial (UPS1, Q05776); Mitochondrial distribution and morphology protein 34 (MDM34, P53083); Phosphatidate cytidylyltransferase (CDS1, P38221); Mitochondrial distribution and morphology protein 35 (MDM35, O60200); Maintenance of mitochondrial morphology protein 1 (MMM1, P41800); Mitochondrial distribution and morphology protein 10 (MDM10, P18409); Mitochondrial distribution and morphology protein 12 (MDM12, Q92328); Cardiolipin synthase (CMP-forming) (CRD1, Q07560); lipase Cldp1 (CENPK1137D_3078, N1P9W4); transacylase Taz1p (CENPK1137D_1833, N1NWI7)

## Metabolites
(2E)-Hexadecenoyl-CoA; 1-MLCL(0:0/16:0/16:0/16:0); 1-palmitoylglycerol 3-phosphate; 2-MLCL(16:0/16:0/16:0/0:0); CDP-DG(12:0/16:1(11Z)); CDP-DG(20:1(13Z)/22:0); CL(12:0/16:1(11Z)/20:1(13Z)/22:0); Coenzyme A; Cytidine monophosphate; Cytidine triphosphate; Glycerol 3-phosphate; Glycerone phosphate; Hydrogen Ion; NADP; NADPH; PA(12:0/16:1(11Z)); PG(16:0/16:0); PGP(16:0/16:0); Palmityl-CoA; Phosphate; Pyrophosphate; Water

## Summary
The biosynthesis of cardiolipin (CL) begins in the endoplasmic reticulum. Glycerone phosphate interacts with an NADPH resulting in the release of NADP and glycerol 3-phosphate. Glycerol 3-phosphate reacts with glycerol-3-phosphate O-acyltransferase resulting in the release of 1-acyl-sn-glycerol 3-phosphate (lysophosphatidic acid or LysoPA). The resulting compound reacts with an acyl-CoA via lysophosphatidate acyltransferase, resulting in the release of a phosphatidic acid (PA or 1,2-diacyl-sn-glycerol 3-phosphate). Phosphatidic acid is transported to the mitochondrial outer membrane. Once in, it gets transported into the mitochondrial inner membrane. The phosphatidic acid reacts with cytidine triphosphate through a phosphatidate cytidyltransferase resulting in the release of a CDP-diacylglycerol (CDP-DG). The resulting compound reacts with a glycerol 3-phosphate through a CDP-diacylglycerol-glycerol-3-phosphate 3-phosphatidyltransferase resulting in the release of cytidine monophosphate and phosphatidylglycerophosphate (PGP). PGP reacts with phosphatidylglycerophosphatase GEP4 resulting in the release of phosphatidylglycerol (PG). PG reacts with a CDP-DG through a cardiolipin synthase resulting in the release of CL and cytidine monophosphate. Cardiolipin remodelling begins with the removal of an acyl chain to form 1-monolysocardiolipin (1-MLCL) via the lipase Cld1p. This is followed by the enzyme Taz1p transferring an acyl chain from a phospholipid (e.g. phosphatidylcholine) to reform cardiolipin.

## References
PMID 8196651, PMID 7961476, PMID 15210723, PMID 7476212, PMID 8789261, PMID 9169874, PMID 11544256, PMID 8196765, PMID 24374639, PMID 7608137, PMID 1332308, PMID 8972579, PMID 8203164